SRR9205990.asm1 (Gibbons-Lab/2021_microbiome_course_data): Folate Metabolism
Organism: an organism or community that the file does not name
16 reactions and 15 genes.
The model file names no subsystems; reactions are grouped by the subsystem or pathway that their identifiers have in BiGG, VMH, KEGG or MetaCyc, so a group may be only a fragment of its pathway.

- 2-Amino-4-hydroxy-6-(erythro-1,2,3-trihydroxypropyl)dihydropteridine triphosphate + 3 H2O → Dihydroneopterin + 2 H+ + 3 Phosphate in the cytosol. Alkaline phosphatase  Dihydroneopterin (EC 3.1.3.1), encoded by k141_67_4 or k141_82_29.
- Folate + Nicotinamide adenine dinucleotide phosphate - reduced + H+ → 7,8-Dihydrofolate + Nicotinamide adenine dinucleotide phosphate in the cytosol. Folate reductase (EC 1.5.1.3), encoded by k141_23_53.
- 5-Formiminotetrahydrofolate + 2 H+ → 5,10-Methenyltetrahydrofolate + Ammonium in the cytosol. Formimidoyltransferase cyclodeaminase reversible (EC 4.3.1.4), encoded by k141_44_13.
- H2O + 5,10-Methenyltetrahydrofolate ⇌ 10-Formyltetrahydrofolate + H+ in the cytosol. Methenyltetrahydrofolate cyclohydrolase (EC 1.5.1.15, 3.5.4.9), encoded by k141_13_13.
- H2O + 5,10-Methenyltetrahydrofolate → 10-Formyltetrahydrofolate + H+ in the cytosol. Methenyltetrahydrofolate cyclohydrolase (EC 1.5.1.15, 3.5.4.9), encoded by k141_13_13.
- 5,10-Methylenetetrahydrofolate + Nicotinamide adenine dinucleotide phosphate ⇌ 5,10-Methenyltetrahydrofolate + Nicotinamide adenine dinucleotide phosphate - reduced in the cytosol. Methylenetetrahydrofolate dehydrogenase (NADP) (EC 1.5.1.5), encoded by k141_13_13.
- H2O + 5,10-Methenyltetrahydrofolate → 5-Formyltetrahydrofolate + H+ in the cytosol. Tetrahydrofolate aminomethyltransferase (EC 2.1.2.10), encoded by k141_44_58.
- 5-Formyltetrahydrofolate + H+ → H2O + 5,10-Methenyltetrahydrofolate in the cytosol. Aminomethyltransferase (EC 2.1.2.10), encoded by k141_23_128.
- 5-Formyltetrahydrofolate + L-Glutamate → N-Formyl-L-glutamate + 5,6,7,8-Tetrahydrofolate in the cytosol. 5-Formyltetrahydrofolate (EC 2.1.2.5), encoded by k141_44_13.
- ATP + Formate + 5,6,7,8-Tetrahydrofolate → 10-Formyltetrahydrofolate + ADP + Phosphate in the cytosol. Formate-tetrahydrofolate ligase (EC 6.3.4.3), encoded by k141_13_13.
- Glycine + Nicotinamide adenine dinucleotide + 5,6,7,8-Tetrahydrofolate → CO2 + 5,10-Methylenetetrahydrofolate + Nicotinamide adenine dinucleotide - reduced + Ammonium in the cytosol. Glycine Cleavage System (EC 1.4.4.2, 1.8.1.4, 2.1.2.10), encoded by k141_66_30 or (k141_23_128 and k141_5_15 and k141_68_172) or (k141_23_128 and k141_5_15 and k141_66_30 and k141_68_172).
- 5,10-Methylenetetrahydrofolate + Nicotinamide adenine dinucleotide → 5,10-Methenyltetrahydrofolate + Nicotinamide adenine dinucleotide - reduced in the cytosol. Methylenetetrahydrofolate dehydrogenase  NAD (EC 1.5.1.15), encoded by k141_13_13.
- 2 H+ + 5,10-Methylenetetrahydrofolate + Nicotinamide adenine dinucleotide phosphate - reduced → 5-Methyltetrahydrofolate + Nicotinamide adenine dinucleotide phosphate in the cytosol. 5 10 methylenetetrahydrofolatereductase  NADPH (EC 1.5.1.20), encoded by k141_51_46 or k141_51_47.
- Glycolaldehyde + H2O + Nicotinamide adenine dinucleotide → Glycolate + 2 H+ + Nicotinamide adenine dinucleotide - reduced in the cytosol. Glycolaldehyde dehydrogenase (EC 1.2.1.21), no gene assigned.
- 2 Amino 4 hydroxy 6 hydroxymethyl 7 8 dihydropteridine + ATP → 2 Amino 4 hydroxy 6 hydroxymethyl 7 8 dihydropteridine diphosphate + AMP + H+ in the cytosol. 2-amino-4-hydroxy-6-hydroxymethyldihydropteridine diphosphokinase, encoded by k141_33_110 or k141_33_38.
- 2 Amino 4 hydroxy 6 hydroxymethyl 7 8 dihydropteridine diphosphate + 4-Aminobenzoate → Dihydropteroate + Diphosphate in the cytosol. Dihydropteroate synthase (EC 2.5.1.15), encoded by k141_49_204.